Fructose and mannose metabolism in Salinispora arenicola CNS-205
Subsystem of KBase model GCF_000018265.1, a genome-scale metabolic model of Salinispora arenicola CNS-205. It holds 5 reactions and 5 genes.
The model file names no subsystems; reactions are grouped by the subsystem or pathway that their identifiers have in BiGG, VMH, KEGG or MetaCyc, so a group may be only a fragment of its pathway.

1. ATP:D-fructose-1-phosphate 6-phosphotransferase (rxn01492_c0), EC 2.7.1.56
   ATP + D-fructose-1-phosphate <-> ADP + H+ + D-fructose-1,6-bisphosphate  (cytosol)
   Genes: SARE_RS23695

2. D-Fructose 1-phosphate D-glyceraldehyde-3-phosphate-lyase (rxn01870_c0), EC 4.1.2.13
   D-fructose-1-phosphate <-> Glycerone-phosphate + D-Glyceraldehyde  (cytosol)
   Genes: SARE_RS00665

3. D-Glucitol:NAD+ 2-oxidoreductase (rxn00634_c0), EC 1.1.1.124, 1.1.1.138, 1.1.1.14
   NAD + Sorbitol <-> NADH + H+ + D-Fructose  (cytosol)
   Genes: SARE_RS23675

4. D-Mannose 6-phosphate 1,6-phosphomutase (rxn01329_c0), EC 5.4.2.8
   D-mannose-6-phosphate <-> D-Mannose1-phosphate  (cytosol)
   Genes: SARE_RS04455

5. GDP:D-mannose-1-phosphate guanylyltransferase (rxn00640_c0), EC 2.7.7.22
   GDP + D-Mannose1-phosphate <-> Phosphate + GDP-mannose  (cytosol)
   Genes: SARE_RS04375